Path2Models BMID000000140704: Chlorocyclohexane and chlorobenzene degradation
Organism: Mycobacterium sp. (strain MCS)
24 reactions and 14 genes.
The model assigns no subsystems; reactions are grouped by the KEGG pathway of their KEGG reaction, so a group may be only a fragment of its pathway. Arrows are two-way because the pipeline did not curate directions.

1. 4-carboxymethylenebut-2-en-4-olide lactonohydrolase (MNXR60298_i), EC 3.1.1.45
   H2O + trans-dienelactone ⇌ H(+) + maleylacetate  (intracellular)
   Genes: Mmcs_2499 or Mmcs_2750 or MetaCyc_GHQ8_2125_MONOMER or MetaCyc_GHQ8_2517_MONOMER or MetaCyc_GHQ8_2639_MONOMER or MetaCyc_GHQ8_2768_MONOMER

2. 4-Carboxymethylenebut-2-en-4-olide lactonohydrolase (MNXR10798_i), EC 3.1.1.45
   H2O + 4-carboxylatomethylenebut-2-en-4-olide ⇌ H(+) + maleylacetate  (intracellular)
   Genes: Mmcs_2499 or Mmcs_2750 or MetaCyc_GHQ8_2125_MONOMER or MetaCyc_GHQ8_2517_MONOMER or MetaCyc_GHQ8_2639_MONOMER or MetaCyc_GHQ8_2768_MONOMER

3. R05355 (MNXR13296_i), EC 1.3.1.32
   Cl(-) + maleylacetate + NAD(+) ⇌ NADH(2-) + 2-chloromaleylacetate  (intracellular)

4. R05511 (MNXR16163_i), EC 3.1.1.45
   H2O + cis-2-chloro-4-carboxylatomethylenebut-2-en-1,4-olide ⇌ H(+) + 2-chloromaleylacetate  (intracellular)
   Genes: Mmcs_2499 or Mmcs_2750

5. R05408 (MNXR16077_i), EC 1.13.11.-
   H2O + 2,6-dichloro-p-hydroquinone + dioxygen ⇌ 2 H(+) + 2-chloromaleylacetate + Cl(-)  (intracellular)

6. 1,3,4,6-tetrachloro-1,4-cyclohexadiene chlorohydrolase (MNXR12857_i), EC 3.8.1.5
   H2O + (3R,6R)-1,3,4,6-tetrachlorocyclohexa-1,4-diene ⇌ H(+) + 2,4,5-trichlorocyclohexa-2,5-dien-1-ol + Cl(-)  (intracellular)
   Genes: Mmcs_4949 or MetaCyc_GHQ8_5004_MONOMER

7. R05370 (MNXR16047_i), EC 3.8.1.5
   H2O + 2,4,5-trichlorocyclohexa-2,5-dien-1-ol ⇌ H(+) + Cl(-) + 2,5-dichloro-2,5-cyclohexadiene-1,4-diol  (intracellular)
   Genes: Mmcs_4949 or MetaCyc_GHQ8_5004_MONOMER

8. Chloroacetic acid halidohydrolase (MNXR9912_i), EC 3.8.1.10, 3.8.1.2, 3.8.1.3, 3.8.1.9
   H(+) + glycolate + Cl(-) ⇌ chloroacetate + H2O  (intracellular)
   Genes: Mmcs_0093 or MetaCyc_GHQ8_96_MONOMER

9. beta-hexachlorocyclohexane halidohydrolase (MNXR12293_i), EC 3.8.1.5
   H2O + beta-hexachlorocyclohexane ⇌ H(+) + Cl(-) + beta-2,3,4,5,6-Pentachlorocyclohexanol  (intracellular)
   Genes: Mmcs_4949

10. beta-2,3,4,5,6-Pentachlorocyclohexanol halidohydrolase (MNXR12865_i), EC 3.8.1.5
   H2O + beta-2,3,4,5,6-Pentachlorocyclohexanol ⇌ H(+) + Cl(-) + beta-2,3,5,6-Tetrachloro-1,4-cyclohexanediol  (intracellular)
   Genes: Mmcs_4949

11. Pentachlorophenol,NADPH:oxygen oxidoreductase (hydroxylating, dechloronating) (MNXR56762_i), EC 1.14.13.50
   H2O + Cl(-) + 2 NADP(+) + Tetrachlorohydroquinone ⇌ H(+) + pentachlorophenolate + dioxygen + 2 NADPH  (intracellular)
   Genes: Mmcs_2852 or MetaCyc_GHQ8_2872_MONOMER

12. catechol:oxygen 1,2-oxidoreductase (MNXR16933_i), EC 1.13.11.1
   2 H(+) + 2-chloro-cis,cis-muconate(2-) ⇌ 3-chlorocatechol + dioxygen  (intracellular)
   Genes: Mmcs_1376

13. catechol:oxygen 1,2-oxidoreductase (MNXR60295_i), EC 1.13.11.1
   H(+) + 2,3,5-trichloro-cis,cis-muconate(2-) ⇌ dioxygen + 3,4,6-trichlorocatechol  (intracellular)
   Genes: Mmcs_1376

14. benzene,NADH:oxygene 1,2-oxidoreductase (MNXR7517_i), EC 1.14.12.3
   H(+) + NADH(2-) + benzene + dioxygen ⇌ cis-1,2-dihydrobenzene-1,2-diol + NAD(+)  (intracellular)
   Genes: Mmcs_3219

15. R05446 (MNXR16113_i), EC 1.14.13.-
   H2O + Cl(-) + 5-chlorohydroxyquinol + 2 NAD(+) ⇌ H(+) + 2 NADH(2-) + 2,5-dichloro-p-quinol + dioxygen  (intracellular)
   Genes: Mmcs_3219

16. R04258 (MNXR15616_i), EC 1.13.11.1
   2 H(+) + 3-chloro-cis,cis-muconate(2-) ⇌ 4-chlorocatechol + dioxygen  (intracellular)
   Genes: Mmcs_1376

17. tetrachlorocatechol:oxygen 1,2-oxidoreductase (MNXR61044_i), EC 1.13.11.1
   H(+) + tetrachloro-cis,cis-muconate(2-) ⇌ dioxygen + tetrachlorocatechol  (intracellular)
   Genes: Mmcs_1376

18. R05403 (MNXR16072_i), EC 2.5.1.-
   H(+) + glutathione disulfide(2-) + 2,6-dichloro-p-hydroquinone + Cl(-) ⇌ 2,3,6-trichlorohydroquinone + 2 glutathione  (intracellular)

19. R05402 (MNXR41877_i), EC 2.5.1.-
   H(+) + glutathione disulfide(2-) + Cl(-) + 2,3,6-trichlorohydroquinone ⇌ 2 glutathione + Tetrachlorohydroquinone  (intracellular)

20. R05484 (MNXR59860_i)
   2 H(+) + Cl(-) + 2,5-dichlorophenol ⇌ 2,4,5-trichlorocyclohexa-2,5-dien-1-ol  (intracellular)

21. R05483 (MNXR16138_i)
   H(+) + 1,2,4-trichlorobenzene + Cl(-) ⇌ (3R,6R)-1,3,4,6-tetrachlorocyclohexa-1,4-diene  (intracellular)

22. 4-carboxymethylenebut-2-en-4-olide lactonohydrolase (MNXR60296_i), EC 3.1.1.45
   H2O + 2,5-dichloro-trans-dienelactone ⇌ H(+) + 2,5-dichloro-4-oxohex-2-enedioate(2-)  (intracellular)
   Genes: Mmcs_2499 or Mmcs_2750

23. Protoanemonin lactonohydrolase (MNXR41907_i), EC 3.1.1.45
   H2O + protoanemonin ⇌ H(+) + cis-Acetylacrylate  (intracellular)
   Genes: Mmcs_2499 or Mmcs_2750

24. 2,3,5-trichlorodienelactone lactonohydrolase (MNXR61046_i), EC 3.1.1.45
   H2O + 2,3,5-Trichlorodienelactone ⇌ H(+) + 2,3,5-trichloromaleylacetic acid  (intracellular)
   Genes: Mmcs_2499 or Mmcs_2750